AGORA2 Erysipelotrichaceae bacterium 21 3: genome-scale metabolic model of Erysipelotrichaceae bacterium 21 3 (version 2.01)
AGORA2 reconstructs the metabolism of human-associated microbes: drafts from KBase/ModelSEED refined with the DEMETER pipeline (Heinken et al. 2023, PMID 36658342).

The model has 1038 reactions, 960 metabolites and 929 genes. Metabolites by compartment: cytosol 853, extracellular space 107.

Subsystems (reactions, genes):
- Glycerophospholipid metabolism: 147, 20
- Exchange/demand reaction: 117, 107
- Transport, extracellular: 109, 252
- Fatty acid synthesis: 87, 9
- Nucleotide interconversion: 55, 37
- Cell wall biosynthesis: 39, 26
- Glycolysis/gluconeogenesis: 29, 63
- Valine, leucine, and isoleucine metabolism: 23, 15
- Pyrimidine synthesis: 23, 19
- Pentose phosphate pathway: 19, 58
- Pyruvate metabolism: 18, 42
- Peptide metabolism: 18, 7
- Methionine and cysteine metabolism: 16, 20
- NAD metabolism: 16, 14
- Ubiquinone and other terpenoid-quinone biosynthesis: 14, 1
- Terpenoid backbone biosynthesis: 14, 8
- Arginine and proline metabolism: 13, 25
- Starch and sucrose metabolism: 13, 16
- Aminosugar metabolism: 12, 20
- Glycine, serine, alanine, and threonine metabolism: 12, 27
- Vitamin B12 metabolism: 11, 2
- Folate metabolism: 11, 8
- Purine synthesis: 11, 10
- Histidine metabolism: 11, 12
- Pyrimidine catabolism: 11, 8
- Purine catabolism: 10, 11
- Vitamin B2 metabolism: 10, 7
- Phenylalanine metabolism: 10, 12
- Fructose and mannose metabolism: 10, 33
- Tryptophan metabolism: 9, 9
- Citric acid cycle: 9, 5
- Alanine and aspartate metabolism: 9, 17
- Fatty acid oxidation: 8, 5
- CoA synthesis: 8, 7
- Thiamine metabolism: 8, 6
- Glutamate metabolism: 6, 16
- Butanoate metabolism: 5, 5
- Heme synthesis: 5, 4
- Galactose metabolism: 5, 6
- Pentose and glucuronate interconversions: 4, 9
- Vitamin B6 metabolism: 4, 3
- Glutathione metabolism: 4, 8
- Urea cycle: 4, 3
- Nucleotide salvage pathway: 4, 4
- Lysine metabolism: 4, 3
- Cholesterol metabolism: 4, 3
- Plant polysaccharide degradation: 4, 3
- Bile acid metabolism: 4, 1
- Glyoxylate and dicarboxylate metabolism: 4, 3
- Inositol phosphate metabolism: 4, 2
- Beta-alanine metabolism: 3, 1
- Reactions with no subsystem: 3, 6
- Propanoate metabolism: 3, 10
- Tyrosine metabolism: 3, 8
- Nucleotide sugar metabolism: 2, 3
- tRNA Charging: 2, 2
- ROS detoxification: 2, 5
- Methane metabolism: 1, 2
- Phosphonate and phosphinate metabolism: 1, 1
- Ascorbate and aldarate metabolism: 1, 1
- Biotin metabolism: 1, 3
- Benzoate degradation: 1, 1
- Drug metabolism: 1, 1
- Miscellaneous: 1, 1
- Biosynthesis of siderophore group nonribosomal peptides: 1, 2
- Aminophosphonate metabolism: 1, 1
- Oxidative phosphorylation: 1, 2
- Naphthalene degradation: 1, 2
- Lipopolysaccharide biosynthesis: 1, 1
- Others: 1, 1
- Sulfur metabolism: 1, 3
- Unassigned: 1, 2